Lactobacillus mindensis DSM 14500 (Tjmoutinho/Lactobacillus): Citrate cycle (TCA cycle)
Organism: Companilactobacillus mindensis
3 reactions and 2 genes.
The model file names no subsystems; reactions are grouped by the subsystem or pathway that their identifiers have in BiGG, VMH, KEGG or MetaCyc, so a group may be only a fragment of its pathway.

1. (S)-malate hydro-lyase (fumarate-forming), EC 4.2.1.2
   L-Malate <=> H2O + Fumarate  (cytosol)
   Genes: 1423770_._3_._peg_._686

2. 3-Carboxy-1-hydroxypropyl-ThPP:lipoamde, EC 1.2.4.2
   Lipoamide + 3-Carboxy-1-hydroxypropyl-ThPP <=> TPP + S-Succinyldihydrolipoamide  (cytosol)
   Genes: 1423770_._3_._peg_._730

3. 2-Oxoglutarate:Thiamin diphosphate 2-oxidoreductase(decarboxylating, EC 1.2.4.2
   2-Oxoglutarate + TPP + H+ => CO2 + 3-Carboxy-1-hydroxypropyl-ThPP  (cytosol)
   Genes: 1423770_._3_._peg_._730

Genes: 1423770_._3_._peg_._730, 1423770_._3_._peg_._686